GCA_000297775.1 (dienerlab/2026_strain_course): IMPSYN-HIGH-HCO3
Organism: an organism or community that the file does not name
6 reactions and 4 genes.

- Adenylosuccinate <=> AMP + Fumarate in the cytosol. N6-(1,2-dicarboxyethyl)AMP AMP-lyase (fumarate-forming) (EC 4.3.2.2), encoded by JH815522_1_10.
- SAICAR <=> H+ + Fumarate + AICAR in the cytosol. 1-(5'-Phosphoribosyl)-5-amino-4-(N-succinocarboxamide)-imidazole AMP-lyase (EC 4.3.2.2), encoded by JH815522_1_10.
- 10-Formyltetrahydrofolate + AICAR <=> Tetrahydrofolate + FAICAR in the cytosol. 10-Formyltetrahydrofolate:5'-phosphoribosyl-5-amino-4-imidazolecarboxamide formyltransferase (EC 2.1.2.3), encoded by JH815514_1_87.
- H2O + IMP <=> FAICAR in the cytosol. IMP 1,2-hydrolase (decyclizing) (EC 3.5.4.10), encoded by JH815514_1_87.
- ATP + H2CO3 + AIR => Phosphate + H+ + ADP + 5'-Phosphoribosyl-4-carboxy-5-aminoimidazole in the cytosol. NCAIR synthetase and NCAIR mutase (EC 6.3.4.18), encoded by JH815522_1_21.
- ATP + L-Aspartate + 5'-Phosphoribosyl-4-carboxy-5-aminoimidazole => Phosphate + H+ + ADP + SAICAR in the cytosol. 1-(5-Phosphoribosyl)-5-amino-4-carboxyimidazole:L-aspartate ligase (ADP-forming) (EC 6.3.2.6), encoded by JH815522_1_23.

Genes: JH815522_1_10, JH815514_1_87, JH815522_1_23, JH815522_1_21